Path2Models BMID000000141259: C5-Branched dibasic acid metabolism
Organism: Alicycliphilus denitrificans (strain DSM 14773 / CIP 107495 / K601)
6 reactions and 20 genes.
The model assigns no subsystems; reactions are grouped by the KEGG pathway of their KEGG reaction, so a group may be only a fragment of its pathway. Arrows are two-way because the pipeline did not curate directions.

reaction | equation | compartment | EC | gene rule | PMID
MNXR15483_i: R03898 | H2O + citraconate(2-) <=> D-erythro-3-methylmalate(2-) | intracellular | 4.2.1.35 | Alide2_0334 or Alide2_1065 or Alide2_1066 or Alide2_1306 or Alide2_1308 or Alide2_3941 or Alide2_3942 | -
MNXR14719_i: (2R,3S)-3-methylmalate:NAD+ oxidoreductase | NADH(2-) + CO(2) + 2-oxobutanoate <=> D-erythro-3-methylmalate(2-) + NAD(+) | intracellular | 1.1.1.85, 1.1.1.n5 | Alide2_0783 or Alide2_1305 | -
MNXR7636_i: (R)-2-Methylmalate hydro-lyase | H2O + citraconate(2-) <=> D-citramalate(2-) | intracellular | 4.2.1.35 | Alide2_0334 or Alide2_1065 or Alide2_1066 or Alide2_1306 or Alide2_1308 or Alide2_3941 or Alide2_3942 | -
MNXR392_i: pyruvate:pyruvate acetaldehydetransferase (decarboxylating) | H(+) + 2 pyruvate <=> CO(2) + 2-acetyllactate | intracellular | 2.2.1.6, 4.1.3.18 | Alide2_1021 or Alide2_3047 or Alide2_3130 or Alide2_3131 or MetaCyc_GHU6_3165_MONOMER or MetaCyc_GHU6_1029_MONOMER or MetaCyc_GHU6_3081_MONOMER or MetaCyc_GHU6_3166_MONOMER | -
MNXR7097_i: 4-hydroxy-4-methyl-2-oxoglutarate pyruvate-lyase (pyruvate-forming) | 2 pyruvate <=> 4-hydroxy-4-methyl-2-oxoglutarate(2-) | intracellular | 4.1.3.17 | Alide2_3160 | -
MNXR3139_i: Itaconate:CoA ligase (ADP-forming) | CoA + itaconate(2-) + ATP <=> itaconyl-CoA(5-) + ADP + phosphate | intracellular | 6.2.1.5 | Alide2_4605 or Alide2_4606 | -